One subsystem of Path2Models BMID000000141561, a genome-scale metabolic model of Lactobacillus reuteri (strain ATCC 55730 / SD2112): 1 reaction and 4 genes.
The model assigns no subsystems; reactions are grouped by the KEGG pathway of their KEGG reaction, so a group may be only a fragment of its pathway. Arrows are two-way because the pipeline did not curate directions.

reaction | equation | compartment | EC | gene rule | PMID
Acetyl-CoA:carbon-dioxide ligase (ADP-forming) | H(+) + malonyl-CoA(5-) + ADP + phosphate ⇌ acetyl-CoA(4-) + ATP + bicarbonate | intracellular | 6.4.1.2 | HMPREF0538_20003 or HMPREF0538_20004 or HMPREF0538_20005 or HMPREF0538_20007 | -

Subsystem: Aflatoxin biosynthesis